# Cardiolipin Biosynthesis CL(18:0/18:1(9Z)/18:1(11Z)/18:1(11Z)) (SMP0081307, PW082323)

Organism: Arabidopsis thaliana
Category: Metabolic

## Description
Cardiolipin (CL) is an important component of the inner mitochondrial membrane, and it is essential for the optimal function of numerous enzymes that are involved in mitochondrial energy metabolism (Wikipedia). Cardiolipin biosynthesis occurs mainly in the mitochondria. All membrane-localized enzymes are coloured dark green in the image. First, dihydroxyacetone phosphate (or glycerone phosphate) from glycolysis is used by the chloroplastic enzyme glycerol-3-phosphate dehydrogenase [NAD(+)] to synthesize sn-glycerol 3-phosphate. Second, the mitochondrial enzyme glycerol-3-phosphate acyltransferase esterifies an acyl-group to the sn-1 position of sn-glycerol 3-phosphate to form 1-acyl-sn-glycerol 3-phosphate (lysophosphatidic acid or LPA). Third, the enzyme 1-acyl-sn-glycerol-3-phosphate acyltransferase converts LPA into phosphatidic acid (PA or 1,2-diacyl-sn-glycerol 3-phosphate) by esterifying an acyl-group to the sn-2 position of the glycerol backbone. PA is then transferred to the inner mitochondrial membrane to continue cardiolipin synthesis. Fourth, magnesium-dependent phosphatidate cytidylyltransferase catalyzes the conversion of PA into CDP-diacylglycerol. Fifth, CDP-diacylglycerol--glycerol-3-phosphate 3-phosphatidyltransferase synthesizes phosphatidylglycerophosphate (PGP). Sixth, phosphatidylglycerophosphatase and protein-tyrosine phosphatase dephosphorylates PGP to form phosphatidylglycerol (PG). Last, cardiolipin synthase catalyzes the synthesis of cardiolipin by transferring a phosphatidyl group from a second CDP-diacylglycerol to PG. It requires a divalent metal cation cofactor.

## Steps
1. NADH + Dihydroxyacetone phosphate + Hydrogen Ion => NAD + Glycerol 3-phosphate; catalysed by Glycerol-3-phosphate dehydrogenase [NAD(+)], chloroplastic (DHAPRD)
2. Stearoyl-CoA + Glycerol 3-phosphate => Coenzyme A + LPA(18:0/0:0); catalysed by glycerol-3-phosphate acyltransferase 1 (GPAT1)
3. LPA(18:0/0:0) + Oleoyl-CoA => Coenzyme A + PA(18:0/18:1(9Z)); catalysed by 1-acyl-sn-glycerol-3-phosphate acyltransferase 3 (LPAT3)
4. Transport: PA(18:0/18:1(9Z)) [Mitochondrial Outer Membrane] => PA(18:0/18:1(9Z)) [Mitochondrial Inner Membrane]
5. Cytidine triphosphate + PA(18:0/18:1(9Z)) => CDP-DG(18:0/18:1(9Z)) + Pyrophosphate; catalysed by Phosphatidate cytidylyltransferase 1 (CDS1); EC 2.7.7.41
6. CDP-DG(18:0/18:1(9Z)) + Glycerol 3-phosphate => Cytidine monophosphate + PGP(18:0/18:1(9Z)); catalysed by CDP-diacylglycerol--glycerol-3-phosphate 3-phosphatidyltransferase 1, chloroplastic (PGP1); EC 2.7.8.5
7. Water + PGP(18:0/18:1(9Z)) => PG(18:0/18:1(9Z)) + Phosphate; catalysed by Putative dual specificity protein phosphatase DSP8 (AT2G35680)
8. PG(18:0/18:1(9Z)) + CDP-DG(18:1(11Z)/18:1(11Z)) => Cytidine monophosphate + CL(18:0/18:1(9Z)/18:1(11Z)/18:1(11Z)); catalysed by Cardiolipin synthase (CMP-forming), mitochondrial (CLS)

## Linked pathways
Glycolysis via Dihydroxyacetone phosphate

## Proteins
Cardiolipin synthase (CMP-forming), mitochondrial (CLS, Q93YW7); Phosphatidate cytidylyltransferase 1 (CDS1, O04928); 1-acyl-sn-glycerol-3-phosphate acyltransferase 3 (LPAT3, Q9SYC8); Putative dual specificity protein phosphatase DSP8 (AT2G35680, Q9ZQP1); glycerol-3-phosphate acyltransferase 1 (GPAT1, Q9SHJ5); CDP-diacylglycerol--glycerol-3-phosphate 3-phosphatidyltransferase 1, chloroplastic (PGP1, O80952); Glycerol-3-phosphate dehydrogenase [NAD(+)] 1, chloroplastic (DHAPRD, Q9SCX9)

## Metabolites
CDP-DG(18:0/18:1(9Z)); CDP-DG(18:1(11Z)/18:1(11Z)); CL(18:0/18:1(9Z)/18:1(11Z)/18:1(11Z)); Coenzyme A; Cytidine monophosphate; Cytidine triphosphate; Dihydroxyacetone phosphate; Glycerol 3-phosphate; Hydrogen Ion; LPA(18:0/0:0); NAD; NADH; Oleoyl-CoA; PA(18:0/18:1(9Z)); PG(18:0/18:1(9Z)); PGP(18:0/18:1(9Z)); Phosphate; Pyrophosphate; Stearoyl-CoA; Water